Lactobacillus backii strain TMW 1.1991 (Tjmoutinho/Lactobacillus), a genome-scale metabolic model of Loigolactobacillus backii: subsystems with one or two reactions
The model file names no subsystems; reactions are grouped by the subsystem or pathway that their identifiers have in BiGG, VMH, KEGG or MetaCyc, so a group may be only a fragment of its pathway.

Limonene and pinene degradation
1. trans-2-Methyl-5-isopropylhexa-2,5-dienal dehydrogenase, EC 1.2.1.-
   H2O + NAD + trans-2-Methyl-5-isopropylhexa-2,5-dienal ⇌ NADH + 2 H+ + trans-2-Methyl-5-isopropylhexa-2,5-dienoic acid  (cytosol)
   Genes: 375175_._21_._peg_._2133
2. cis-2-Methyl-5-isopropylhexa-2,5-dienal dehydrogenase, EC 1.2.1.-
   H2O + NAD + cis-2-Methyl-5-isopropylhexa-2,5-dienal ⇌ NADH + 2 H+ + cis-2-Methyl-5-isopropylhexa-2,5-dienoic acid  (cytosol)
   Genes: 375175_._21_._peg_._2133

S-adenosyl-L-methionine cycle I
1. S-ribosylhomocysteine lyase, EC 4.4.1.21
   S-Ribosylhomocysteine → Homocysteine + 4-5-dihydroxy-2-3-pentanedione  (cytosol)
   Genes: 375175_._21_._peg_._494

superpathway of purines degradation in plants
1. Guanosine aminohydrolase, EC 3.5.4.15
   H2O + H+ + Guanosine ⇌ NH3 + Xanthosine  (cytosol)
   Genes: 375175_._21_._peg_._2280

homospermidine biosynthesis
1. Spermidine:putrescine 4-aminobutyltransferase (propane-1,3-diamine-forming), EC 2.5.1.44, 2.5.1.45
   Putrescine + Spermidine ⇌ 1,3-Propanediamine + Homospermidine  (cytosol)
   Genes: 375175_._21_._peg_._40

(aminomethyl)phosphonate degradation
1. diphosphate phosphohydrolase, EC 3.6.1.1
   H2O + PPi → 2 Phosphate + H+  (cytosol)
   Genes: 375175_._21_._peg_._1691 or 375175_._21_._peg_._827

Tropane, piperidine and pyridine alkaloid biosynthesis
1. Putrescine:putrescine 4-aminobutyltransferase (ammonia-forming), EC 2.5.1.44
   2 Putrescine ⇌ NH3 + Homospermidine  (cytosol)
   Genes: 375175_._21_._peg_._40

beta-Alanine metabolism
1. N-Acetyl-beta-alanine amidohydrolase, EC 3.5.1.21
   H2O + N-Acetyl-beta-alanine ⇌ Acetate + beta-Alanine  (cytosol)
   Genes: 375175_._21_._peg_._259
2. beta-alanyl-CoA ammonia-lyase (acryloyl-CoA-forming), EC 4.3.1.6
   beta-Alanyl-CoA ⇌ NH3 + Acrylyl-CoA  (cytosol)
   Genes: 375175_._21_._peg_._1293

Phosphonate and phosphinate metabolism
1. CTP:ethanolamine-phosphate cytidylyltransferase, EC 2.7.7.14
   CTP + Ciliatine ⇌ PPi + H+ + CMPciliatine  (cytosol)
   Genes: 375175_._21_._peg_._596

Ascorbate and aldarate metabolism
1. galactarate hydro-lyase (5-dehydro-4-deoxy-D-glucarate-forming), EC 4.2.1.42
   D-Mucic acid → H2O + 5-Dehydro-4-deoxy-D-glucarate  (cytosol)
   Genes: 375175_._21_._peg_._263
2. rxn07493, EC 2.7.7.-, 2.7.7.69
   Phosphate + H+ + GDP-L-galactose ⇌ GDP + L-Galactose 1-phosphate  (cytosol)
   Genes: 375175_._21_._peg_._798

2-deoxy-D-glucose 6-phosphate degradation
1. 2-deoxy-D-gluconate 3-dehydrogenase, EC 1.1.1.125
   NAD + 2-Deoxy-D-gluconate ⇌ NADH + H+ + 3-Dehydro-2-deoxy-D-gluconate  (cytosol)
   Genes: 375175_._21_._peg_._1916

Inositol phosphate metabolism
1. 1D-myo-Inositol 1-phosphate phosphohydrolase, EC 3.1.3.25
   H2O + Inositol 1-phosphate → Phosphate + L-Inositol  (cytosol)
   Genes: 375175_._21_._peg_._1076
2. 1D-myo-Inositol 4-phosphate phosphohydrolase, EC 3.1.3.25
   H2O + Inositol 4-phosphate → Phosphate + L-Inositol  (cytosol)
   Genes: 375175_._21_._peg_._1076

pyruvate fermentation to opines
1. N-(D-1-carboxyethyl)-beta-alanine:NAD+ oxidoreductase (beta-alanine-forming), EC 1.5.1.26
   H2O + NAD + beta-Alanopine ⇌ NADH + Pyruvate + H+ + beta-Alanine  (cytosol)
   Genes: 375175_._21_._peg_._1581 or 375175_._21_._peg_._801

Phenylalanine metabolism
1. acetaldehyde:NAD+ oxidoreductase (CoA-acetylating), EC 1.2.1.10
   NAD + CoA + Acetaldehyde ⇌ NADH + Acetyl-CoA + H+  (cytosol)
   Genes: 375175_._21_._peg_._466
2. L-Phenylalanine:2-oxoglutarate aminotransferase, EC 2.6.1.1, 2.6.1.5, 2.6.1.57
   2-Oxoglutarate + L-Phenylalanine ⇌ L-Glutamate + Phenylpyruvate  (cytosol)
   Genes: 375175_._21_._peg_._227 or 375175_._21_._peg_._2282

L-proline biosynthesis II (from arginine)
1. L-Citrulline N5-carbamoyldihydrolase, EC 3.5.1.20
   H2O + 2 H+ + Citrulline ⇌ CO2 + NH3 + Ornithine  (cytosol)
   Genes: 375175_._21_._peg_._1493

Sphingolipid metabolism
1. Sphingomyelin cholinephosphohydrolase, EC 3.1.4.12
   H2O + Sphingomyelin ⇌ H+ + Ceramide + Phosphocholine  (cytosol)
   Genes: 375175_._21_._peg_._722

fructan biosynthesis
1. sucrose:sucrose 1'-beta-D-fructosyltransferase, EC 2.4.1.99
   2 Sucrose ⇌ D-Glucose + 1F-beta-D-Fructosylsucrose  (cytosol)
   Genes: 375175_._21_._peg_._270

glycerol degradation I
1. glycerol transport in/out via diffusion reversible
   Glycerol [cytosol] ⇌ Glycerol [extracellular]
   Genes: 375175_._21_._peg_._1802 or 375175_._21_._peg_._1989 or 375175_._21_._peg_._2081

citrate lyase activation
1. ATP:3'-dephospho-CoA 5-triphosphoribosyltransferase, EC 2.4.2.52, 2.7.8.25
   ATP + Dephospho-CoA ⇌ Adenine + 2'-(5''-triphosphoribosyl)-3'-dephospho-CoA  (cytosol)
   Genes: 375175_._21_._peg_._1190

Clavulanic acid biosynthesis
1. rxn03762, EC 2.5.1.66
   L-Arginine + Glyceraldehyde3-phosphate ⇌ Phosphate + H+ + L-N2-(2-Carboxyethyl)arginine  (cytosol)
   Genes: 375175_._21_._peg_._1178 or 375175_._21_._peg_._1552

Synthesis and degradation of ketone bodies
1. acetyl-CoA:acetoacetyl-CoA C-acetyltransferase (thioester-hydrolysing, carboxymethyl-forming), EC 2.3.3.10, 4.1.3.5
   H2O + Acetyl-CoA + Acetoacetyl-CoA → CoA + H+ + HMG-CoA  (cytosol)
   Genes: 375175_._21_._peg_._1031

Arachidonic acid metabolism
1. Glutathione: 15-HPETE oxidoreductase, EC 1.11.1.9
   2 GSH + 15(S)-HPETE ⇌ H2O + Oxidized glutathione + 15(S)-HETE  (cytosol)
   Genes: 375175_._21_._peg_._2314
2. Glutathione: 5-HPETE oxidoreductase, EC 1.11.1.9
   2 GSH + 5(S)-HPETE ⇌ H2O + Oxidized glutathione + 5-HETE  (cytosol)
   Genes: 375175_._21_._peg_._2314

Ether lipid metabolism
1. rxn07261, EC 2.7.8.1
   CMP + 2 H+ + Plasmenylethanolamine ⇌ CDPethanolamine + 1-Alkenyl-2-acylglycerol  (cytosol)
   Genes: 375175_._21_._peg_._1109
2. CDPethanolamine:1-alkyl-2-acylglycerol ethanolaminephosphotransferase, EC 2.7.8.1
   CDPethanolamine + 1-Alkyl-2-acylglycerol ⇌ CMP + 2 H+ + 1-Alkyl-2-acylglycerophosphoethanolamine  (cytosol)
   Genes: 375175_._21_._peg_._1109

Lipoic acid metabolism
1. ATP:lipoate adenylyltransferase, EC 2.7.7.63
   ATP + Lipoate ⇌ PPi + Lipoyl-AMP  (cytosol)
   Genes: 375175_._21_._peg_._2139

succinoglycan biosynthesis
1. UDP galactose:undecaprenyl-phosphate galactose phosphotransferase, EC 2.7.8.6
   UDP-galactose + Undecaprenylphosphate ⇌ UMP + alpha-D-Galactosyl-diphosphoundecaprenol  (cytosol)
   Genes: 375175_._21_._peg_._400

Polycyclic aromatic hydrocarbon degradation
1. rxn03921, EC 1.2.1.-
   H2O + NAD + 1-Hydroxy-2-naphthaldehyde ⇌ NADH + 2 H+ + 1-Hydroxy-2-naphthoate  (cytosol)
   Genes: 375175_._21_._peg_._2133
2. 2-formylbenzoate:NAD+ oxidoreductase, EC 1.2.1.78
   H2O + NAD + o-Formylbenzoic acid ⇌ NADH + 2 H+ + Phthalate  (cytosol)
   Genes: 375175_._21_._peg_._2133

Lysine degradation
1. 6-Amino-2-oxohexanoate cyclation
   2-Oxo-6-aminocaproate → H2O + H+ + delta1-Piperideine-2-carboxylate  (cytosol)
2. N2-(D-1-carboxylethyl)-L-lysine:NADP+ oxidoreductase (L-lysine-forming), EC 1.5.1.16
   H2O + NADP + Lysopine ⇌ NADPH + Pyruvate + L-Lysine + H+  (cytosol)
   Genes: 375175_._21_._peg_._258

Chloroalkane and chloroalkene degradation
1. trans-3-Chloro-2-propene-1-ol:NAD+ oxidoreductase, EC 1.1.1.1
   NAD + trans-3-Chloro-2-propene-1-ol ⇌ NADH + H+ + 3-Chloroallyl aldehyde  (cytosol)
   Genes: 375175_._21_._peg_._1487 or 375175_._21_._peg_._466 or 375175_._21_._peg_._712
2. cis-3-Chloro-2-propene-1-ol:NAD+ oxidoreductase, EC 1.1.1.1
   NAD + cis-3-Chloro-2-propene-1-ol ⇌ NADH + H+ + cis-3-Chloroallyl aldehyde  (cytosol)
   Genes: 375175_._21_._peg_._1487 or 375175_._21_._peg_._466 or 375175_._21_._peg_._712

Flavone and flavonol biosynthesis
1. S-Adenosyl-L-methionine:5,7,4'-trihydroxyflavone 4'-O-methyltransferase, EC 2.1.1.75
   S-Adenosyl-L-methionine + Apigenin ⇌ S-Adenosyl-homocysteine + H+ + Acacetin  (cytosol)
   Genes: 375175_._21_._peg_._100 or 375175_._21_._peg_._764

Butanoate metabolism
1. (R)-Acetoin racemase, EC 5.1.2.4
   ACTN ⇌ (S)-Acetoin  (cytosol)
   Genes: 375175_._21_._peg_._680

rubber biosynthesis
1. Farnesyl diphosphate:Isopentenyl diphosphate farnesyl cistransferase, EC 2.5.1.-
   Isopentenyldiphosphate + Farnesyldiphosphate → PPi + H+ + trans,trans,cis-Geranylgeranyl diphosphate  (cytosol)
   Genes: 375175_._21_._peg_._1012

Nitrogen metabolism
1. nitrite:NADP+ oxidoreductase, EC 1.7.1.2, 1.7.1.3
   H2O + NADP + Nitrite ⇌ NADPH + H+ + Nitrate  (cytosol)
   Genes: 375175_._21_._peg_._1343

sophoraflavanone G biosynthesis
1. dimethylallyl-diphosphate:leachianone-G 2''-dimethylallyltransferase, EC 2.5.1.71
   DMAPP + Leachianone G ⇌ PPi + H+ + Sophoraflavanone G  (cytosol)
   Genes: 375175_._21_._peg_._635

glycerol degradation V
1. Phosphoenolpyruvate:glycerone phosphotransferase, EC 2.7.1.121
   Phosphoenolpyruvate + Glycerone ⇌ Pyruvate + Glycerone-phosphate  (cytosol)
   Genes: 375175_._21_._peg_._1668 or 375175_._21_._peg_._1668 or 375175_._21_._peg_._1669 or 375175_._21_._peg_._1670

Fatty Acid Degradation
1. primary_alcohol:NAD+ oxidoreductase, EC 1.1.1.1, 1.1.1.71
   NAD + 1-Alcohol ⇌ NADH + H+ + RCHO  (cytosol)
   Genes: 375175_._21_._peg_._1487 or 375175_._21_._peg_._466 or 375175_._21_._peg_._712
2. Acetyl-CoA:acetyl-CoA C-acetyltransferase, EC 2.3.1.9
   2 Acetyl-CoA → CoA + Acetoacetyl-CoA  (cytosol)

heterolactic fermentation
1. rxn11040, EC 1.1.1.343, 1.1.1.44
   NAD + 6-Phospho-D-gluconate ⇌ NADH + CO2 + D-Ribulose5-phosphate  (cytosol)
   Genes: 375175_._21_._peg_._605

Tryptophan metabolism
1. rxn03366, EC 1.2.1.-
   H2O + NADP + 5-(2'-Formylethyl)-4,6-dihydroxypicolinate ⇌ NADPH + 2 H+ + 5-(2'-Carboxyethyl)-4,6-dihydroxypicolinate  (cytosol)
   Genes: 375175_._21_._peg_._2133
2. rxn03365, EC 1.2.1.-
   H2O + NAD + 5-(2'-Formylethyl)-4,6-dihydroxypicolinate ⇌ NADH + 2 H+ + 5-(2'-Carboxyethyl)-4,6-dihydroxypicolinate  (cytosol)
   Genes: 375175_._21_._peg_._2133

ATP biosynthesis
1. F(1)-ATPase, EC 3.6.3.14, 7.1.2.2
   ADP [cytosol] + Phosphate [cytosol] + 4 H+ [extracellular] ⇌ H2O [cytosol] + ATP [cytosol] + 3 H+ [cytosol]
   Genes: 375175_._21_._peg_._1180 and 375175_._21_._peg_._1181 and 375175_._21_._peg_._1182 and 375175_._21_._peg_._1183 and 375175_._21_._peg_._1184

D-Alanine metabolism
1. alanine racemase, EC 5.1.1.1
   L-Alanine ⇌ D-Alanine  (cytosol)
   Genes: 375175_._21_._peg_._1539 or 375175_._21_._peg_._98
2. D-AlanineD-Alanine ligase (ADP-forming), EC 6.3.2.4
   ATP + 2 D-Alanine → ADP + Phosphate + H+ + Ala-Ala  (cytosol)

Lipopolysaccharide biosynthesis
1. CTP:3-deoxy-D-manno-octulosonate cytidylyltransferase, EC 2.7.7.38
   CTP + KDO → PPi + H+ + CMP-KDO  (cytosol)
   Genes: 375175_._21_._peg_._1011

superpathway of methylglyoxal degradation
1. D-lactate dehydrogenase, EC 1.1.-.-, 1.1.2.4, 1.1.5.-
   D-Lactate + Ubiquinone-8 → Pyruvate + Ubiquinol-8  (cytosol)
   Genes: 375175_._21_._peg_._1018 or 375175_._21_._peg_._228

aerobic respiration I (cytochrome c)
1. dihydronicotinamide adenine dinucleotide-coenzyme Q reductase, EC 1.6.5.2, 1.6.5.3, 1.6.5.9
   NADH + H+ + Ubiquinone-8 → NAD + Ubiquinol-8  (cytosol)
   Genes: 375175_._21_._peg_._2020

Penicillin and cephalosporin biosynthesis
1. rxn02896, EC 5.1.1.17
   Isopenicillin N ⇌ Penicillin N  (cytosol)
   Genes: 375175_._21_._peg_._1885

Carotenoid biosynthesis
1. violaxanthin-neoxanthin isomerase (epoxide-opening), EC 5.3.99.9
   Violaxanthin ⇌ Neoxanthin  (cytosol)
   Genes: 375175_._21_._peg_._110 or 375175_._21_._peg_._325
2. violaxanthin-neoxanthin isomerase (epoxide-opening), EC 5.3.99.9
   9'-cis-Neoxanthin ⇌ 9-cis-Violaxanthin  (cytosol)
   Genes: 375175_._21_._peg_._110 or 375175_._21_._peg_._325

Cyanoamino acid metabolism
1. (Z)-phenylacetaldehyde-oxime hydro-lyase, EC 4.99.1.7
   (Z)-Phenylacetaldehyde oxime ⇌ H2O + Benzyl cyanide  (cytosol)
   Genes: 375175_._21_._peg_._1539

ophiobolin F biosynthesis
1. geranylgeranyl-diphosphate:isopentenyl-diphosphate transtransferase, EC 2.5.1.81
   Isopentenyldiphosphate + Geranylgeranyl diphosphate → PPi + H+ + pendp  (cytosol)
   Genes: 375175_._21_._peg_._340 or 375175_._21_._peg_._341

Selenocompound metabolism
1. ATP:selenide, water phosphotransferase, EC 2.7.9.3
   H2O + ATP + Selenide ⇌ Phosphate + AMP + 2 H+ + Selenophosphate  (cytosol)
   Genes: 375175_._21_._peg_._1869

Metabolism of xenobiotics by cytochrome P450
1. Trichloroethanol:NAD+ oxidoreductase, EC 1.1.1.1
   NADH + H+ + Chloral hydrate ⇌ H2O + NAD + Trichloroethanol  (cytosol)
   Genes: 375175_._21_._peg_._1487 or 375175_._21_._peg_._466 or 375175_._21_._peg_._712

Glycosphingolipid biosynthesis - ganglio series
1. CMP-N-acetylneuraminate:alpha-N-acetylneuraminyl-2,3-beta-D-galactoside alpha-2,8-N-acetylneuraminyltransferase, EC 2.4.99.8
   CMP-N-acetylneuraminate + GM3 ⇌ CMP + H+ + GD3  (cytosol)
   Genes: 375175_._21_._peg_._665

Benzoate degradation
1. 4-Carboxymuconolactone carboxy-lyase, EC 4.1.1.44
   H+ + 4-Carboxymuconolactone → CO2 + 3-oxoadipate-enol-lactone  (cytosol)
   Genes: 375175_._21_._peg_._168
2. 4-hydroxybenzoate,NADPH:oxygen oxidoreductase (1-hydroxylating, decarboxylating), EC 1.14.13.64
   H2O + NADP + CO2 + Quinol → NADPH + O2 + 2 H+ + 4-Hydroxybenzoate  (cytosol)

Zeatin biosynthesis
1. 2-Isopentenyl-diphosphate:ATP delta2-isopentenyltransferase, EC 2.5.1.-, 2.5.1.112
   ATP + DMAPP ⇌ PPi + H+ + Isopentenyl-ATP  (cytosol)
   Genes: 375175_._21_._peg_._488
2. 2-Isopentenyl-diphosphate:ADP delta2-isopentenyltransferase, EC 2.5.1.-, 2.5.1.112
   ADP + DMAPP ⇌ PPi + H+ + Isopentenyl-ADP  (cytosol)
   Genes: 375175_._21_._peg_._488

L-lysine biosynthesis V
1. rxn04658, EC 1.2.1.-
   NADPH + H+ + N2-Acetyl-L-aminoadipyl-delta-phosphate → NADP + Phosphate + N2-Acetyl-L-aminoadipate semialdehyde  (cytosol)
   Genes: 375175_._21_._peg_._2133

Sesquiterpenoid and triterpenoid biosynthesis
1. (2E,6E)-farnesyl-diphosphate lyase [(3E,6E)-alpha-farnesene-forming], EC 4.2.3.46
   Farnesyldiphosphate ⇌ PPi + H+ + alpha-Farnesene  (cytosol)
   Genes: 375175_._21_._peg_._216

Drug metabolism - other enzymes
1. 5-fluorouridine monophosphate:diphosphate phospho-alpha-D-ribosyl-transferase, EC 2.4.2.10
   PRPP + 5-FU ⇌ PPi + 5-Fluorouridine monophosphate  (cytosol)
   Genes: 375175_._21_._peg_._2157
2. 5'-deoxy-5-fluorocytidine aminohydrolase, EC 3.5.4.5
   H2O + H+ + 5'-Deoxy-5-fluorocytidine ⇌ NH3 + Doxifluridine  (cytosol)
   Genes: 375175_._21_._peg_._662

C5-Branched dibasic acid metabolism
1. methyloxaloacetate carboxy-lyase (2-oxobutanoate-forming), EC 4.1.1.3
   CO2 + 2-Oxobutyrate ⇌ H+ + Methyloxaloacetate  (cytosol)
   Genes: 375175_._21_._peg_._870

Tyrosine metabolism
1. 4-Hydroxyphenylpyruvate:oxygen oxidoreductase (decarboxylating), EC 1.2.3.13
   O2 + 2 p-hydroxyphenylpyruvate ⇌ 2 CO2 + 2 4-Hydroxyphenylacetate  (cytosol)
   Genes: 375175_._21_._peg_._1615 or 375175_._21_._peg_._314
2. 3,4-Dihydroxyphenylethyleneglycol:NAD+ oxidoreductase, EC 1.1.1.1
   NAD + 3,4-Dihydroxyphenylethyleneglycol ⇌ NADH + H+ + 3,4-Dihydroxymandelaldehyde  (cytosol)
   Genes: 375175_._21_._peg_._1487 or 375175_._21_._peg_._466 or 375175_._21_._peg_._712

sedoheptulose bisphosphate bypass
1. ATP:Sedoheptulose 7-phosphate 1-phosphotransferase, EC 2.7.1.11
   ATP + Sedoheptulose7-phosphate ⇌ ADP + H+ + Sedoheptulose 1,7-bisphosphate  (cytosol)
   Genes: 375175_._21_._peg_._931 or (375175_._21_._peg_._1206 or 375175_._21_._peg_._1459)

pentose phosphate pathway (oxidative branch) I
1. D-glucose-6-phosphate:NADP+ 1-oxidoreductase, EC 1.1.1.363, 1.1.1.49
   NADP + D-glucose-6-phosphate ⇌ NADPH + H+ + 6-phospho-D-glucono-1-5-lactone  (cytosol)
   Genes: 375175_._21_._peg_._467

superpathway of pentose and pentitol degradation
1. D-Arabinonate hydro-lyase, EC 4.2.1.5
   D-Arabinonate ⇌ H2O + 2-Dehydro-3-deoxy-D-xylonate  (cytosol)
   Genes: 375175_._21_._peg_._2134

superpathway of ergosterol biosynthesis I
1. Squalene synthase, EC 2.5.1.21
   NADP + 2 PPi + H+ + Supraene → NADPH + 2 Farnesyldiphosphate  (cytosol)

superpathway of branched chain amino acid biosynthesis
1. ketol-acid reductoisomerase (2-Acetolactate), EC 1.1.1.86
   NADPH + H+ + 2-Aceto-2-hydroxybutanoate → NADP + 2,3-Dihydroxy-3-methylvalerate  (cytosol)

poly(ribitol phosphate) wall teichoic acid biosynthesis I (B. subtilis)
1. UDP-N-acetyl-D-mannosamine:N-acetyl-beta-D-glucosaminyldiphosphoundecaprenol beta-1,4-N-acetylmannosaminyltransferase, EC 2.4.1.187
   UDP-N-acetyl-D-mannosamine + Undecaprenyl diphospho N-acetyl-glucosamine → UDP + N-Acetyl-beta-D-mannosaminyl-1,4-N-acetyl-D- glucosaminyldiphosphoundecaprenol  (cytosol)

L-isoleucine degradation I
1. (S)-3-methyl-2-oxopentanoate:NAD+ 2-oxidoreductase (CoA-methylbutanoylating), EC 1.2.1.-, 1.2.1.25
   NAD + CoA + 3MOP → NADH + CO2 + 2-Methylbutyryl-CoA  (cytosol)

L-leucine degradation I
1. 4-methyl-2-oxopentanoate:NAD+ oxidoreductase (CoA-mehtylpropanoylating), EC 1.2.1.25
   NAD + CoA + 4MOP → NADH + CO2 + Isovaleryl-CoA  (cytosol)

Sulfur metabolism
1. hydrogen-sulfide:NADP+ oxidoreductase, EC 1.8.1.2, 1.8.2.2
   3 NADPH + 3 H+ + Sulfite → 3 H2O + 3 NADP + H2S  (cytosol)

enterobacterial common antigen biosynthesis
1. UDP-N-acetyl-D-glucosamine:undecaprenyl-phosphate N-acetyl-D-glucosamine phosphotransferase, EC 2.7.8.33
   UDP-N-acetylglucosamine + Undecaprenylphosphate → UMP + Undecaprenyl diphospho N-acetyl-glucosamine  (cytosol)